One carbon pool by folate in Mycobacterium smegmatis (strain ATCC 700084 / mc(2)155)
Subsystem of Path2Models BMID000000142492, a genome-scale metabolic model of Mycobacterium smegmatis (strain ATCC 700084 / mc(2)155). It holds 23 reactions and 16 genes.
The model assigns no subsystems; reactions are grouped by the KEGG pathway of their KEGG reaction, so a group may be only a fragment of its pathway. Arrows are two-way because the pipeline did not curate directions.

reaction | equation | compartment | EC | gene rule | PMID
5,10-methylenetetrahydrofolate,NADPH:dUMP C-methyltransferase | H(+) + (6R)-5,10-methylenetetrahydrofolate + dUMP + NADPH <=> dTMP + NADP(+) + (6S)-5,6,7,8-tetrahydrofolate | intracellular | 2.1.1.148 | MSMEI_2618 | -
5,10-Methylenetetrahydrofolate:dUMP C-methyltransferase | (6R)-5,10-methylenetetrahydrofolate + dUMP <=> dTMP + dihydrofolate(2-) | intracellular | 2.1.1.45 | MSMEI_2606 | -
5,6,7,8-tetrahydrofolate:NAD+ oxidoreductase | H(+) + NADH(2-) + dihydrofolate(2-) <=> (6S)-5,6,7,8-tetrahydrofolate + NAD(+) | intracellular | 1.5.1.3 | MSMEI_2607 | -
dihydrofolate:NAD+ oxidoreductase | H(+) + NADH(2-) + folate <=> dihydrofolate(2-) + NAD(+) | intracellular | 1.5.1.3 | MSMEI_2607 | -
5,6,7,8-tetrahydrofolate:NADP+ oxidoreductase | H(+) + dihydrofolate(2-) + NADPH <=> NADP(+) + (6S)-5,6,7,8-tetrahydrofolate | intracellular | 1.5.1.3 | MSMEI_2607 | -
dihydrofolate:NADP+ oxidoreductase | H(+) + NADPH + folate <=> dihydrofolate(2-) + NADP(+) | intracellular | 1.5.1.3 | MSMEI_2607 | -
5,10-methylenetetrahydrofolate:NADP+ oxidoreductase | (6R)-5,10-methylenetetrahydrofolate + NADP(+) <=> (6R)-5,10-methenyltetrahydrofolate + NADPH | intracellular | 1.5.1.5 | MSMEI_1607 | -
R04326 | H2O + N(1)-(5-phospho-D-ribosyl)glycinamide(1-) + (6R)-5,10-methenyltetrahydrofolate <=> 2 H(+) + N(2)-formyl-N(1)-(5-phospho-D-ribosyl)glycinamide(2-) + (6S)-5,6,7,8-tetrahydrofolate | intracellular | 2.1.2.2 | MSMEI_0750 or MSMEI_5135 or MSMEI_5364 | -
10-Formyltetrahydrofolate:5'-phosphoribosylglycinamide formyltransferase | H(+) + N(2)-formyl-N(1)-(5-phospho-D-ribosyl)glycinamide(2-) + (6S)-5,6,7,8-tetrahydrofolate <=> 10-formyltetrahydrofolate(2-) + N(1)-(5-phospho-D-ribosyl)glycinamide(1-) | intracellular | 2.1.2.2 | MSMEI_0750 or MSMEI_5135 or MSMEI_5364 or MSMEI_5363 | -
10-Formyltetrahydrofolate:5'-phosphoribosyl-5-amino-4-imidazolecarboxamide formyltransferase | 10-formyltetrahydrofolate(2-) + 5-amino-1-(5-phospho-D-ribosyl)imidazole-4-carboxamide(2-) <=> 5-formamido-1-(5-phospho-D-ribosyl)imidazole-4-carboxamide(2-) + (6S)-5,6,7,8-tetrahydrofolate | intracellular | 2.1.2.3 | MSMEI_5363 or MSMEI_0750 or MSMEI_5135 or MSMEI_5364 | -
5,10-Methylenetetrahydrofolate:glycine hydroxymethyltransferase | (6R)-5,10-methylenetetrahydrofolate + H2O + glycine <=> L-serine + (6S)-5,6,7,8-tetrahydrofolate | intracellular | 2.1.2.1 | MSMEI_5111 or MSMEI_4177 | -
S-aminomethyldihydrolipoylprotein:(6S)-tetrahydrofolate aminomethyltransferase (ammonia-forming) | NH4(+) + dihydrolipoylprotein + (6R)-5,10-methylenetetrahydrofolate <=> (6S)-5,6,7,8-tetrahydrofolate + S(8)-aminomethyldihydrolipoylprotein | intracellular | 2.1.2.10 | MSMEI_4177 or MSMEI_5111 | -
5-Methyltetrahydrofolate:L-homocysteine S-methyltransferase | L-methionine zwitterion + (6S)-5,6,7,8-tetrahydrofolate <=> homocysteine zwitterion + 5-methyltetrahydrofolate(2-) | intracellular | 2.1.1.13, 2.1.1.14 | MSMEI_4087 or MSMEI_6460 | -
10-Formyltetrahydrofolate amidohydrolase | H2O + 10-formyltetrahydrofolate(2-) <=> H(+) + formate + (6S)-5,6,7,8-tetrahydrofolate | intracellular | 3.5.1.10 | MSMEI_2148 | -
Formate:tetrahydrofolate ligase (ADP-forming) | ATP + formate + (6S)-5,6,7,8-tetrahydrofolate <=> 10-formyltetrahydrofolate(2-) + ADP + phosphate | intracellular | 3.5.4.9, 6.3.4.3 | MSMEI_0750 or MSMEI_5135 or MSMEI_5363 or MSMEI_5364 | -
5,10-Methenyltetrahydrofolate 5-hydrolase (decyclizing) | H2O + (6R)-5,10-methenyltetrahydrofolate <=> H(+) + 10-formyltetrahydrofolate(2-) | intracellular | 3.5.4.9, 6.3.4.3 | MSMEI_1607 | -
10-Formyltetrahydrofolate:L-methionyl-tRNA N-formyltransferase | (6S)-5,6,7,8-tetrahydrofolate + N-formylmethionyl-tRNA(fMet) <=> 10-formyltetrahydrofolate(2-) + Met-tRNA(Met) | intracellular | 2.1.2.9 | MSMEI_0017 or MSMEI_2988 | -
5,6,7,8-tetrahydrofolate:NAD+ oxidoreductase | 2 H(+) + 2 NADH(2-) + folate <=> (6S)-5,6,7,8-tetrahydrofolate + 2 NAD(+) | intracellular | 1.5.1.3 | MSMEI_2607 | -
5,10-methylenetetrahydrofolate:NAD+ oxidoreductase | (6R)-5,10-methylenetetrahydrofolate + NAD(+) <=> NADH(2-) + (6R)-5,10-methenyltetrahydrofolate | intracellular | 1.5.1.15, 1.5.1.5 | MSMEI_1607 | -
5-Formyltetrahydrofolate cyclo-ligase (ADP-forming) | H(+) + ATP + 5-Formyltetrahydrofolate <=> H(+) + (6R)-5,10-methenyltetrahydrofolate + ADP + phosphate | intracellular | 6.3.3.2 | MSMEI_5322 | -
S-Aminomethyldihydrolipoylprotein:(6S)-tetrahydrofolate aminomethyltransferase (ammonia-forming) | H2O + (6R)-5,10-methenyltetrahydrofolate <=> H(+) + 5-Formyltetrahydrofolate | intracellular | 2.1.2.10 | MSMEI_4177 | -
5,6,7,8-tetrahydrofolate:NADP+ oxidoreductase | 2 H(+) + 2 NADPH + folate <=> 2 NADP(+) + (6S)-5,6,7,8-tetrahydrofolate | intracellular | 1.5.1.3 | MSMEI_2607 | -
5,10-Methylenetetrahydrofolate:D-alanine 2-hydroxymethyltransferase | D-alanine zwitterion + (6R)-5,10-methylenetetrahydrofolate + H2O <=> 2-methylserine zwitterion + (6S)-5,6,7,8-tetrahydrofolate | intracellular | 2.1.2.7 | MSMEI_4177 or MSMEI_5111 | -

Genes: MSMEI_0750, MSMEI_5135, MSMEI_5364, MSMEI_5363, MSMEI_2618, MSMEI_2606, MSMEI_5111, MSMEI_4177, MSMEI_4087, MSMEI_6460, MSMEI_2148, MSMEI_2607, MSMEI_1607, MSMEI_5322, MSMEI_0017, MSMEI_2988